iCyh755 (Fxe/biomodels): Reactions with no subsystem (part 2 of 2)
Organism: an organism or community that the file does not name
258 reactions and 157 genes.

reaction | equation | compartment | EC | gene rule | PMID
Lysophospholipase L1 (2-acylglycerophosphotidate, n-C12:0) (periplasm) | H2O + 1-dodecanoyl-sn-glycerol 3-phosphate <=> H+ + Glycerol-3-phosphate + ddca | cytosol | 3.1.1.5 | Cyan8802_2699 | -
Lysophospholipase L2 (2-acylglycerophosphotidate, n-C12:0) | H2O + 2-dodecanoyl-sn-glycerol 3-phosphate <=> H+ + Glycerol-3-phosphate + ddca | cytosol | 3.1.1.5 | Cyan8802_2699 | -
Lysophospholipase L2 (2-acylglycerophosphotidate, n-C14:0) | H2O + 2-tetradecanoyl-sn-glycerol 3-phosphate <=> H+ + Glycerol-3-phosphate + Myristic acid | cytosol | 3.1.1.5 | Cyan8802_2699 | -
Lysophospholipase L2 (2-acylglycerophosphotidate, n-C16:0) | H2O + 2-hexadecanoyl-sn-glycerol 3-phosphate <=> H+ + Glycerol-3-phosphate + Palmitate | cytosol | 3.1.1.5 | Cyan8802_2699 | -
Lysophospholipase L2 (2-acylglycerophosphotidate, n-C16:1) | H2O + 2-hexadec-9-enoyl-sn-glycerol 3-phosphate <=> H+ + Glycerol-3-phosphate + hexadecenoate | cytosol | 3.1.1.5 | Cyan8802_2699 | -
Lysophospholipase L2 (2-acylglycerophosphotidate, n-C18:0) | H2O + 2-octadecanoyl-sn-glycerol 3-phosphate <=> H+ + Glycerol-3-phosphate + ocdca | cytosol | 3.1.1.5 | Cyan8802_2699 | -
Lysophospholipase L2 (2-acylglycerophosphotidate, n-C18:1) | H2O + 2-octadec-11-enoyl-sn-glycerol 3-phosphate <=> H+ + Glycerol-3-phosphate + octadecenoate | cytosol | 3.1.1.5 | Cyan8802_2699 | -
fatty-acid--CoA ligase (octadecenoate) | H+ + ATP + CoA + octadecenoate => PPi + AMP + Octadecenoyl-CoA | cytosol | 6.2.1.3 | Cyan8802_0339 or Cyan8802_1861 or Cyan8802_1865 or Cyan8802_2184 or Cyan8802_3090 or Cyan8802_3092 or Cyan8802_3094 or Cyan8802_3097 or Cyan8802_3737 or Cyan8802_3739 or Cyan8802_3740 or Cyan8802_3741 or Cyan8802_4074 | -
Lysophospholipase L1 (2-acylglycerophosphoethanolamine, n-C18:1) (periplasm) | H2O + L-2-Lysophosphatidylethanolamine <=> H+ + octadecenoate + Glycerophosphoethanolamine | cytosol | 3.1.1.5 | Cyan8802_2699 | -
Lysophospholipase L1 (2-acylglycerophosphoethanolamine, n-C12:0) (periplasm) | H2O + 1-Acyl-sn-glycero-3-phosphoethanolamine dodecanoyl <=> H+ + ddca + Glycerophosphoethanolamine | cytosol | 3.1.1.5 | Cyan8802_2699 | -
Lysophospholipase L1 (2-acylglycerophosphoethanolamine, n-C14:0) (periplasm) | H2O + 1-Acyl-sn-glycero-3-phosphoethanolamine tetradecanoyl <=> H+ + Myristic acid + Glycerophosphoethanolamine | cytosol | 3.1.1.5 | Cyan8802_2699 | -
Lysophospholipase L1 (2-acylglycerophosphoethanolamine, n-C14:1) (periplasm) | H2O + 1-Acyl-sn-glycero-3-phosphoethanolamine tetradec-7-enoyl <=> H+ + tetradecenoate + Glycerophosphoethanolamine | cytosol | 3.1.1.5 | Cyan8802_2699 | -
Lysophospholipase L1 (2-acylglycerophosphoethanolamine, n-C16:0) (periplasm) | H2O + 1-Acyl-sn-glycero-3-phosphoethanolamine hexadecanoyl <=> H+ + Palmitate + Glycerophosphoethanolamine | cytosol | 3.1.1.5 | Cyan8802_2699 | -
Lysophospholipase L1 (2-acylglycerophosphoglycerol, n-C16:0) (periplasm) | H2O + 1-Acyl-sn-glycero-3-phosphoglycerol hexadecanoyl <=> H+ + Palmitate + Glycerophosphoglycerol | cytosol | 3.1.1.5 | Cyan8802_2699 | -
Lysophospholipase L2 (2-acylglycerophosphoethanolamine, n-C16:0) | H2O + 2-Acyl-sn-glycero-3-phosphoethanolamine (n-C16:0) <=> H+ + Palmitate + Glycerophosphoethanolamine | cytosol | 3.1.1.5 | Cyan8802_2699 | -
Lysophospholipase L2 (2-acylglycerophosphoglycerol, n-C16:0) | H2O + 2-Acyl-sn-glycero-3-phosphoglycerol hexadecanoyl <=> H+ + Palmitate + Glycerophosphoglycerol | cytosol | 3.1.1.5 | Cyan8802_2699 | -
Glycerophosphodiester phosphodiesterase (Glycerophosphoglycerol) | H2O + Glycerophosphoglycerol => Glycerol-3-phosphate + Glycerol | cytosol | 3.1.4.46 | Cyan8802_1101 or Cyan8802_4238 | -
Lysophospholipase L1 (2-acylglycerophosphoglycerol, n-C12:0) (periplasm) | H2O + 1-Acyl-sn-glycero-3-phosphoglycerol dodecanoyl <=> H+ + ddca + Glycerophosphoglycerol | cytosol | 3.1.1.5 | Cyan8802_2699 | -
Lysophospholipase L2 (2-acylglycerophosphoethanolamine, n-C12:0) | H2O + 2-Acyl-sn-glycero-3-phosphoethanolamine dodecanoyl <=> H+ + ddca + Glycerophosphoethanolamine | cytosol | 3.1.1.5 | Cyan8802_2699 | -
Lysophospholipase L1 (2-acylglycerophosphoethanolamine, n-C16:1) (periplasm) | H2O + 1-Acyl-sn-glycero-3-phosphoethanolamine hexadec-9-enoyl <=> H+ + hexadecenoate + Glycerophosphoethanolamine | cytosol | 3.1.1.5 | Cyan8802_2699 | -
Lysophospholipase L2 (2-acylglycerophosphoethanolamine, n-C14:0) | H2O + 2-Acyl-sn-glycero-3-phosphoethanolamine tetradecanoyl <=> H+ + Myristic acid + Glycerophosphoethanolamine | cytosol | 3.1.1.5 | Cyan8802_2699 | -
Lysophospholipase L2 (2-acylglycerophosphoethanolamine, n-C16:1) | H2O + 2-Acyl-sn-glycero-3-phosphoethanolamine hexadec-9-enoyl <=> H+ + hexadecenoate + Glycerophosphoethanolamine | cytosol | 3.1.1.5 | Cyan8802_2699 | -
Lysophospholipase L2 (2-acylglycerophosphoethanolamine, n-C18:0) | H2O + 2-Acyl-sn-glycero-3-phosphoethanolamine (n-C18:0) <=> H+ + ocdca + Glycerophosphoethanolamine | cytosol | 3.1.1.5 | Cyan8802_2699 | -
Lysophospholipase L2 (2-acylglycerophosphoethanolamine, n-C18:1) | H2O + 2-Acyl-sn-glycero-3-phosphoethanolamine octadec-11-enoyl <=> H+ + octadecenoate + Glycerophosphoethanolamine | cytosol | 3.1.1.5 | Cyan8802_2699 | -
Lysophospholipase L1 (2-acylglycerophosphoglycerol, n-C18:1) (periplasm) | H2O + 1-Acyl-sn-glycero-3-phosphoglycerol octadec-11-enoyl <=> H+ + octadecenoate + Glycerophosphoglycerol | cytosol | 3.1.1.5 | Cyan8802_2699 | -
Lysophospholipase L1 (2-acylglycerophosphoglycerol, n-C14:0) (periplasm) | H2O + 1-Acyl-sn-glycero-3-phosphoglycerol tetradecanoyl <=> H+ + Myristic acid + Glycerophosphoglycerol | cytosol | 3.1.1.5 | Cyan8802_2699 | -
Lysophospholipase L1 (2-acylglycerophosphoglycerol, n-C14:1) (periplasm) | H2O + 1-Acyl-sn-glycero-3-phosphoglycerol tetradec-7-enoyl <=> H+ + tetradecenoate + Glycerophosphoglycerol | cytosol | 3.1.1.5 | Cyan8802_2699 | -
Lysophospholipase L1 (2-acylglycerophosphoglycerol, n-C16:1) (periplasm) | H2O + 1-Acyl-sn-glycero-3-phosphoglycerol hexadec-9-enoyl <=> H+ + hexadecenoate + Glycerophosphoglycerol | cytosol | 3.1.1.5 | Cyan8802_2699 | -
Lysophospholipase L1 (2-acylglycerophosphoglycerol, n-C18:0) (periplasm) | H2O + 1-Acyl-sn-glycero-3-phosphoglycerol octadecanoyl <=> H+ + ocdca + Glycerophosphoglycerol | cytosol | 3.1.1.5 | Cyan8802_2699 | -
Lysophospholipase L2 (2-acylglycerophosphoglycerol, n-C18:0) | H2O + 2-Acyl-sn-glycero-3-phosphoglycerol octadecanoyl <=> H+ + ocdca + Glycerophosphoglycerol | cytosol | 3.1.1.5 | Cyan8802_2699 | -
Lysophospholipase L2 (2-acylglycerophosphoglycerol, n-C12:0) | H2O + 2-Acyl-sn-glycero-3-phosphoglycerol dodecanoyl <=> H+ + ddca + Glycerophosphoglycerol | cytosol | 3.1.1.5 | Cyan8802_2699 | -
Lysophospholipase L2 (2-acylglycerophosphoglycerol, n-C14:0) | H2O + 2-Acyl-sn-glycero-3-phosphoglycerol tetradecanoyl <=> H+ + Myristic acid + Glycerophosphoglycerol | cytosol | 3.1.1.5 | Cyan8802_2699 | -
Lysophospholipase L2 (2-acylglycerophosphoglycerol, n-C16:1) | H2O + 2-Acyl-sn-glycero-3-phosphoglycerol hexadec-9-enoyl <=> H+ + hexadecenoate + Glycerophosphoglycerol | cytosol | 3.1.1.5 | Cyan8802_2699 | -
Lysophospholipase L2 (2-acylglycerophosphoglycerol, n-C18:1) | H2O + 2-Acyl-sn-glycero-3-phosphoglycerol octadec-11-enoyl <=> H+ + octadecenoate + Glycerophosphoglycerol | cytosol | 3.1.1.5 | Cyan8802_2699 | -
fatty-acid--CoA ligase (hexadecenoate), peroxisomal | H+ + ATP + CoA + hexadecenoate => PPi + AMP + Hexadecenoyl-CoA | cytosol | 6.2.1.3 | Cyan8802_0339 or Cyan8802_1861 or Cyan8802_1865 or Cyan8802_2184 or Cyan8802_3090 or Cyan8802_3092 or Cyan8802_3094 or Cyan8802_3097 or Cyan8802_3737 or Cyan8802_3739 or Cyan8802_3740 or Cyan8802_3741 or Cyan8802_4074 | -
fatty-acid--CoA ligase (tetradecenoate), peroxisomal | H+ + ATP + CoA + tetradecenoate <=> PPi + AMP + Tetradecenoyl-CoA | cytosol | 6.2.1.3 | Cyan8802_0339 or Cyan8802_1861 or Cyan8802_1865 or Cyan8802_2184 or Cyan8802_3090 or Cyan8802_3092 or Cyan8802_3094 or Cyan8802_3097 or Cyan8802_3737 or Cyan8802_3739 or Cyan8802_3740 or Cyan8802_3741 or Cyan8802_4074 | -
Octadecanoyl-ACP desaturase (n-C18:0ACP -> n-C18:1ACP) | O2 + H+ + NADPH + Stearoyl-[acyl-carrier protein] => 2 H2O + NADP + Octadecenoyl-ACP | cytosol | 1.14.19.2 | Cyan8802_0662 | -
Octadecenoyl-ACP desaturase (n-C18:1ACP -> n-C18:2ACP) | O2 + H+ + NADPH + Octadecenoyl-ACP => 2 H2O + NADP + Octadecynoyl-ACP | cytosol | - | Cyan8802_3295 | -
Octadecynoyl-ACP desaturase (n-C18:2ACP -> n-C18:3ACP) | O2 + H+ + NADPH + Octadecynoyl-ACP => 2 H2O + NADP + alpha-Linolenoyl-ACP | cytosol | - | - | -
ATP:D-fructose 6-phosphotransferase | ATP + D-Fructose => ADP + D-fructose-6-phosphate | cytosol | 2.7.1.4 | Cyan8802_1025 | -
D-Mannose-6-phosphate ketol-isomerase | D-mannose-6-phosphate <=> D-fructose-6-phosphate | cytosol | 5.3.1.8 | Cyan8802_1523 or Cyan8802_1143 | -
D-Glucose-6-phosphate ketol-isomerase | D-glucose-6-phosphate <=> D-fructose-6-phosphate | cytosol | 5.3.1.9 | Cyan8802_0452 | -
Glu-tRNA(Gln):L-glutamine amido-ligase(ADP-forming) | ATP + L-Glutamine + Glu-tRNA(Gln) => L-Glutamate + H+ + ADP + Phosphate + Gln-tRNA(Gln) | cytosol | 6.3.5.7 | Cyan8802_1188 and Cyan8802_2214 and Cyan8802_2615 | -
Glycerone phosphate phosphohydrolase (alkaline optimum) | H2O + Glycerone-phosphate => H+ + Phosphate + Glycerone | cytosol | 3.1.3.1 | Cyan8802_0785 or Cyan8802_2478 or Cyan8802_2010 | -
3-Phospho-D-glyceroyl phosphate phosphohydrolase | H2O + 1,3-Bisphospho-D-glycerate => 2 H+ + Phosphate + 3-Phosphoglycerate | cytosol | 3.6.1.7 | Cyan8802_3149 | -
ATP maintenance | H2O + ATP => H+ + ADP + Phosphate | cytosol | 3.6.1.15 | Cyan8802_1396 | -
erythro ethyl malate dehydrogenase | NAD + 2-Ethyl-3-hydroxysuccinate <=> NADH + CO2 + 2-Oxovalerate | cytosol | 1.1.1.85 | Cyan8802_0347 | -
rxn2ketob | H+ + 2-Oxovalerate => CO2 + Butanal | cytosol | 4.1.1.1 | Cyan8802_2218 | -
N-Acetylmuramoyl-Ala amidohydrolase | H2O + N-Acetylmuramoyl-Ala => L-Alanine + N-Acetyl-D-muramoate | cytosol | 3.5.1.28 | Cyan8802_0604 or Cyan8802_3732 or Cyan8802_3053 | -
g-glutamyltransferase | L-Alanine + GSH => Cys-Gly + 5-L-Glutamyl-L-alanine | cytosol | 2.3.2.2 | Cyan8802_0533 | -
biotin synthase (ala-L producing) | Dethiobiotin + L-Cysteine <=> L-Alanine + 2 H+ + BIOT | cytosol | - | Cyan8802_0141 and (Cyan8802_1092 or Cyan8802_1811 or Cyan8802_0429 or Cyan8802_4080) | -
Dethiobiotin:sulfur sulfurtransferase | Dethiobiotin + 2 S <=> BIOT + H2S | cytosol | 2.8.1.6 | Cyan8802_0141 | -
arsenate reductase | 2 H+ + 2 GSH + Arsenate => H2O + Oxidized glutathione + Arsenite | cytosol | 1.20.4.1 | Cyan8802_3381 | -
4a-hydroxytetrahydrobiopterin dehydratase | O2 + NH3 + (6R)-6-(L-erythro-1,2-Dihydroxypropyl)-5,6,7,8-tetrahydro-4a-hydroypterin => 2 H2O + Dihydrobiopterin | cytosol | 4.2.1.96 | Cyan8802_0352 | -
polyphosphate kinase | ATP + PPi => ADP + Triphosphate | cytosol | 2.7.4.1 | Cyan8802_1652 | -
Triphosphate phosphohydrolase | H2O + Triphosphate => Phosphate + PPi | cytosol | 3.6.1.1 | Cyan8802_2068 | -
O-Succinylbenzoyl-CoA 1,4-dihydroxy-2-naphthoate-lyase | Succinylbenzoyl-CoA => CoA + 1-4-Dihydroxy-2-naphthoate | cytosol | 4.1.3.36 | Cyan8802_0255 | -
all-trans-nonaprenyl-diphosphate synthase [geranyl-diphosphate specific] | Geranyldiphosphate + 7 Isopentenyldiphosphate => 7 PPi + Solanesyl diphosphate | cytosol | 2.5.1.84 | Cyan8802_0383 | -
homogentisate solanyltransferase | H+ + Homogentisate + Solanesyl diphosphate <=> CO2 + PPi + 2-methyl-6-solanyl-1,4-benzoquinone | cytosol | - | Cyan8802_0010 | -
dITP phosphohydrolase | H2O + dITP => H+ + Phosphate + dIDP | cytosol | 3.6.1.15 | Cyan8802_1396 | -
dGTP phosphohydrolase | H2O + dGTP => H+ + Phosphate + dGDP | cytosol | 3.6.1.15 | Cyan8802_1396 | -
guanylate kinase (GMP:dATP) | GMP + dATP => GDP + dADP | cytosol | 2.7.4.8 | Cyan8802_0190 | -
glycogen synthase (ADPGlc) | 5 ADPglucose => 5 H+ + 5 ADP + Amylose | cytosol | 2.4.1.21 | Cyan8802_1159 or Cyan8802_0872 | -
1,4-alpha-glucan branching enzyme | Amylose => Glycogen | cytosol | 2.4.1.18 | Cyan8802_1428 or Cyan8802_0465 or Cyan8802_2403 | -
Adenosine 3',5'-bisphosphate 3'(2')-phosphohydrolase | H2O + Adenosine 3-5-bisphosphate => H+ + Phosphate + AMP | cytosol | 3.1.3.7 | Cyan8802_3617 | -
Sulfate adenyltransferase | H2O + ATP + GTP + Sulfate => Phosphate + PPi + GDP + APS | cytosol | 2.7.7.4 | Cyan8802_0573 and Cyan8802_2286 | -
(R)-2-Methylmalate hydro-lyase | Citramalate <=> H2O + Citraconate | cytosol | 4.2.1.35 | Cyan8802_0214 and Cyan8802_3810 | -
2-Acetolactate methylmutase | ALCTT <=> 2-Oxo-3-hydroxyisovalerate | cytosol | 1.1.1.86 | Cyan8802_1020 | -
(S)-2-Aceto-2-hydroxybutanoate pyruvate-lyase (carboxylating) | 2-Oxobutyrate + 2-Hydroxyethyl-ThPP => TPP + 2-Aceto-2-hydroxybutanoate | cytosol | 2.2.1.6 | Cyan8802_0929 | -
N-Acetyl-D-mannosamine 6-phosphate Phosphatase | H2O + N-Acetylmannosamine 6-phosphate => H+ + Phosphate + N-Acetyl-D-mannosamine | cytosol | 3.1.3.- | Cyan8802_2369 and Cyan8802_1407 | -
Methyltransferase | S-Adenosyl-L-methionine + Tetrahydropteroyltri-L-glutamate => H+ + S-Adenosyl-homocysteine + 5-Methyltetrahydropteroyltri-L-glutamate | cytosol | 2.1.1.- | Cyan8802_2427 or Cyan8802_2268 or Cyan8802_2413 or Cyan8802_2128 or Cyan8802_3610 | -
Hydrogenobyrinate a,c diamide synthase | H2O + 2 ATP + 2 L-Glutamine + Hydrogenobyrinate => 2 L-Glutamate + H+ + 2 ADP + PPi + Hydrogenobyrinate diamide | cytosol | - | Cyan8802_0442 | -
Heme A synthase | H2O + hemeO => 4 H+ + hemeA | cytosol | - | Cyan8802_0254 | -
Nucleoside triphosphate pyrophosphorylase (datp) | H2O + dATP => H+ + PPi + dAMP | cytosol | 3.6.1.- | Cyan8802_0194 | -
Nucleoside triphosphate pyrophosphorylase (dttp) | H2O + TTP => H+ + PPi + dTMP | cytosol | 3.6.1.- | Cyan8802_0194 | -
phosphoribosylaminoimidazole carboxylase (ATP-dependent) | H2O + ATP + CO2 + AIR => 2 H+ + ADP + Phosphate + 5'-Phosphoribosyl-4-carboxy-5-aminoimidazole | cytosol | - | Cyan8802_2954 and Cyan8802_0591 | -
thiazole phosphate synthesis | ATP + L-Cysteine + 1-deoxy-D-xylulose5-phosphate + L-Tyrosine => H2O + L-Alanine + H+ + CO2 + PPi + AMP + 4-Methyl-5--2-phosphoethyl-thiazole + 4-Hydroxy-benzylalcohol | cytosol | - | Cyan8802_4149 | -
4-amino-5-hydroxymethyl-2-methylpyrimidine synthetase | H2O + AIR => 0.5 O2 + 2 H+ + Phosphate + Glycolaldehyde + Toxopyrimidine | cytosol | - | Cyan8802_3442 | -
NADH:ubiquinone oxidoreductase | NADH + H+ + Q => NAD + QH2 | cytosol | 1.6.5.3 | Cyan8802_0586 and Cyan8802_0585 and Cyan8802_0584 and (Cyan8802_2038 or Cyan8802_3891) | -
tRNA-uridine uracilmutase | tRNA uridine => tRNA pseudouridine | cytosol | 5.4.99.12 | Cyan8802_0223 | -
2-Methylpropanoyl-CoA:oxygen 2,3-oxidoreductase | O2 + 2 Isobutyryl-CoA => 2 H2O + 2 Methacrylyl-CoA | cytosol | 1.3.99.2 | Cyan8802_0026 | -
Biotin synthase | Dethiobiotin + S-Adenosyl-L-methionine + S => H+ + BIOT + L-Methionine + 5'-Deoxyadenosine | cytosol | 2.8.1.6 | Cyan8802_0141 | -
L-methionine:thioredoxin-disulfide S-oxidoreductase | H2O + L-Methionine + trdox <=> trdrd + L-Methionine (S)-S-oxide | cytosol | 1.8.4.11 | Cyan8802_2260 | -
peptide-L-methionine:thioredoxin-disulfide S-oxidoreductase | H2O + trdox + Peptide-L-methionine <=> trdrd + Peptide-L-methionine (S)-S-oxide | cytosol | 1.8.4.11 | Cyan8802_2260 | -
FACOAL170(ISO) | H+ + ATP + CoA + fa11 => PPi + AMP + fa11coa | cytosol | 6.2.1.3 | Cyan8802_0339 or Cyan8802_1861 or Cyan8802_1865 or Cyan8802_2184 or Cyan8802_3090 or Cyan8802_3092 or Cyan8802_3094 or Cyan8802_3097 or Cyan8802_3737 or Cyan8802_3739 or Cyan8802_3740 or Cyan8802_3741 or Cyan8802_4074 | -
FACOAL170(anteiso) | H+ + ATP + CoA + fa12 => PPi + AMP + fa12coa | cytosol | 6.2.1.3 | Cyan8802_0339 or Cyan8802_1861 or Cyan8802_1865 or Cyan8802_2184 or Cyan8802_3090 or Cyan8802_3092 or Cyan8802_3094 or Cyan8802_3097 or Cyan8802_3737 or Cyan8802_3739 or Cyan8802_3740 or Cyan8802_3741 or Cyan8802_4074 | -
FACOAL160(ISO) | H+ + ATP + CoA + fa6 => PPi + AMP + fa6coa | cytosol | 6.2.1.3 | Cyan8802_0339 or Cyan8802_1861 or Cyan8802_1865 or Cyan8802_2184 or Cyan8802_3090 or Cyan8802_3092 or Cyan8802_3094 or Cyan8802_3097 or Cyan8802_3737 or Cyan8802_3739 or Cyan8802_3740 or Cyan8802_3741 or Cyan8802_4074 | -
FACOAL150(ISO) | H+ + ATP + CoA + fa3 => PPi + AMP + fa3coa | cytosol | 6.2.1.3 | Cyan8802_0339 or Cyan8802_1861 or Cyan8802_1865 or Cyan8802_2184 or Cyan8802_3090 or Cyan8802_3092 or Cyan8802_3094 or Cyan8802_3097 or Cyan8802_3737 or Cyan8802_3739 or Cyan8802_3740 or Cyan8802_3741 or Cyan8802_4074 | -
FACOAL150(anteiso) | H+ + ATP + CoA + fa4 => PPi + AMP + fa4coa | cytosol | 6.2.1.3 | Cyan8802_0339 or Cyan8802_1861 or Cyan8802_1865 or Cyan8802_2184 or Cyan8802_3090 or Cyan8802_3092 or Cyan8802_3094 or Cyan8802_3097 or Cyan8802_3737 or Cyan8802_3739 or Cyan8802_3740 or Cyan8802_3741 or Cyan8802_4074 | -
FACOAL140(ISO) | H+ + ATP + CoA + fa1 => PPi + AMP + fa1coa | cytosol | 6.2.1.3 | Cyan8802_0339 or Cyan8802_1861 or Cyan8802_1865 or Cyan8802_2184 or Cyan8802_3090 or Cyan8802_3092 or Cyan8802_3094 or Cyan8802_3097 or Cyan8802_3737 or Cyan8802_3739 or Cyan8802_3740 or Cyan8802_3741 or Cyan8802_4074 | -
fatty-acid--CoA ligase (n-C26:0), peroxisomal | H+ + ATP + CoA + hexacosanoate => PPi + AMP + Hexacosanoyl-CoA | cytosol | 6.2.1.3 | Cyan8802_0339 or Cyan8802_1861 or Cyan8802_1865 or Cyan8802_2184 or Cyan8802_3090 or Cyan8802_3092 or Cyan8802_3094 or Cyan8802_3097 or Cyan8802_3737 or Cyan8802_3739 or Cyan8802_3740 or Cyan8802_3741 or Cyan8802_4074 | -
fatty-acid--CoA ligase (n-C24:0), peroxisomal | H+ + ATP + CoA + tetracosanoate => PPi + AMP + Lignoceroyl-CoA | cytosol | 6.2.1.3 | Cyan8802_0339 or Cyan8802_1861 or Cyan8802_1865 or Cyan8802_2184 or Cyan8802_3090 or Cyan8802_3092 or Cyan8802_3094 or Cyan8802_3097 or Cyan8802_3737 or Cyan8802_3739 or Cyan8802_3740 or Cyan8802_3741 or Cyan8802_4074 | -
fatty-acid--CoA ligase (octadecynoate) | H+ + ATP + CoA + octadecynoate => PPi + AMP + Octadecynoyl-CoA | cytosol | 6.2.1.3 | Cyan8802_0339 or Cyan8802_1861 or Cyan8802_1865 or Cyan8802_2184 or Cyan8802_3090 or Cyan8802_3092 or Cyan8802_3094 or Cyan8802_3097 or Cyan8802_3737 or Cyan8802_3739 or Cyan8802_3740 or Cyan8802_3741 or Cyan8802_4074 | -
fatty-acid--CoA ligase (Iso-C16:1) | ATP + CoA + Fatty acid (Iso-C16:1) <=> PPi + AMP + Iso-C16:1 CoA | cytosol | 6.2.1.3 | Cyan8802_0339 or Cyan8802_1861 or Cyan8802_1865 or Cyan8802_2184 or Cyan8802_3090 or Cyan8802_3092 or Cyan8802_3094 or Cyan8802_3097 or Cyan8802_3737 or Cyan8802_3739 or Cyan8802_3740 or Cyan8802_3741 or Cyan8802_4074 | -
fatty-acid--CoA ligase (anteiso-C17:1) | ATP + CoA + Fatty acid (Anteiso-C17:1) <=> PPi + AMP + Anteiso-C17:1 CoA | cytosol | 6.2.1.3 | Cyan8802_0339 or Cyan8802_1861 or Cyan8802_1865 or Cyan8802_2184 or Cyan8802_3090 or Cyan8802_3092 or Cyan8802_3094 or Cyan8802_3097 or Cyan8802_3737 or Cyan8802_3739 or Cyan8802_3740 or Cyan8802_3741 or Cyan8802_4074 | -
fatty-acid--CoA ligase (Iso-C17:1) | ATP + CoA + Fatty acid (Iso-C17:1) <=> PPi + AMP + Iso-C17:1 CoA | cytosol | 6.2.1.3 | Cyan8802_0339 or Cyan8802_1861 or Cyan8802_1865 or Cyan8802_2184 or Cyan8802_3090 or Cyan8802_3092 or Cyan8802_3094 or Cyan8802_3097 or Cyan8802_3737 or Cyan8802_3739 or Cyan8802_3740 or Cyan8802_3741 or Cyan8802_4074 | -
fatty-acid--CoA ligase (Iso-C14:0) | H+ + ATP + CoA + fa1 => PPi + AMP + Iso-C14:0 CoA | cytosol | 6.2.1.3 | Cyan8802_0339 or Cyan8802_1861 or Cyan8802_1865 or Cyan8802_2184 or Cyan8802_3090 or Cyan8802_3092 or Cyan8802_3094 or Cyan8802_3097 or Cyan8802_3737 or Cyan8802_3739 or Cyan8802_3740 or Cyan8802_3741 or Cyan8802_4074 | -
fatty-acid--CoA ligase (anteiso-C15:0) | H+ + ATP + CoA + fa4 => PPi + AMP + Anteiso-C15:0 CoA | cytosol | 6.2.1.3 | Cyan8802_0339 or Cyan8802_1861 or Cyan8802_1865 or Cyan8802_2184 or Cyan8802_3090 or Cyan8802_3092 or Cyan8802_3094 or Cyan8802_3097 or Cyan8802_3737 or Cyan8802_3739 or Cyan8802_3740 or Cyan8802_3741 or Cyan8802_4074 | -
fatty-acid--CoA ligase (Iso-C15:0) | H+ + ATP + CoA + fa3 => PPi + AMP + Iso-C15:0 CoA | cytosol | 6.2.1.3 | Cyan8802_0339 or Cyan8802_1861 or Cyan8802_1865 or Cyan8802_2184 or Cyan8802_3090 or Cyan8802_3092 or Cyan8802_3094 or Cyan8802_3097 or Cyan8802_3737 or Cyan8802_3739 or Cyan8802_3740 or Cyan8802_3741 or Cyan8802_4074 | -
fatty-acid--CoA ligase (Iso-C16:0) | H+ + ATP + CoA + fa6 => PPi + AMP + Iso-C16:0 CoA | cytosol | 6.2.1.3 | Cyan8802_0339 or Cyan8802_1861 or Cyan8802_1865 or Cyan8802_2184 or Cyan8802_3090 or Cyan8802_3092 or Cyan8802_3094 or Cyan8802_3097 or Cyan8802_3737 or Cyan8802_3739 or Cyan8802_3740 or Cyan8802_3741 or Cyan8802_4074 | -
fatty-acid--CoA ligase (anteiso-C17:0) | H+ + ATP + CoA + fa12 => PPi + AMP + Anteiso-C17:0 CoA | cytosol | 6.2.1.3 | Cyan8802_0339 or Cyan8802_1861 or Cyan8802_1865 or Cyan8802_2184 or Cyan8802_3090 or Cyan8802_3092 or Cyan8802_3094 or Cyan8802_3097 or Cyan8802_3737 or Cyan8802_3739 or Cyan8802_3740 or Cyan8802_3741 or Cyan8802_4074 | -
fatty-acid--CoA ligase (Iso-C17:0) | H+ + ATP + CoA + fa11 => PPi + AMP + Iso-C17:0 CoA | cytosol | 6.2.1.3 | Cyan8802_0339 or Cyan8802_1861 or Cyan8802_1865 or Cyan8802_2184 or Cyan8802_3090 or Cyan8802_3092 or Cyan8802_3094 or Cyan8802_3097 or Cyan8802_3737 or Cyan8802_3739 or Cyan8802_3740 or Cyan8802_3741 or Cyan8802_4074 | -
N-Acyl-L-aspartate amidohydrolase | H2O + N-Acyl-L-aspartate => L-Aspartate + Carboxylic acid | cytosol | 3.5.1.15 | Cyan8802_0370 | -
Cyanophycin synthase (L-aspartate adding) | L-Aspartate + ATP + L-arginine-L-aspartate monomer of cyanophycin => ADP + Phosphate + Cyanophycin monomer with aspartate | cytosol | - | Cyan8802_0987 | -
Cyanophycin synthase (L-arginine adding) | ATP + L-Arginine + Cyanophycin monomer with aspartate => H+ + ADP + Phosphate + Cyanophycin dimer | cytosol | - | Cyan8802_0987 | -
Cyanophycinase | H2O + Cyanophycin dimer => 2 L-arginine-L-aspartate monomer of cyanophycin | cytosol | - | Cyan8802_0986 | -
Cyanophycin monomer synthesis | L-Aspartate + ATP + L-Arginine => ADP + Phosphate + L-arginine-L-aspartate monomer of cyanophycin | cytosol | - | Cyan8802_0987 | -
murein D,D-carboxypeptidase (murein5px4p) (periplasm) | H2O + two disacharide linked murein units, pentapeptide crosslinked tetrapeptide (A2pm->D-ala) (middle of chain) <=> D-Alanine + two disacharide linked murein units, tetrapeptide corsslinked tetrapeptide (A2pm->D-ala) (middle of chain) | cytosol | 3.4.16.4 | Cyan8802_0413 or Cyan8802_0897 or Cyan8802_1835 or Cyan8802_3270 | -
murein D,D-carboxypeptidase (murein5px4px4p) (periplasm) | H2O + three disacharide linked murein units (pentapeptide crosslinked tetrapeptide (A2pm->D-ala) tetrapeptide corsslinked tetrapeptide (A2pm->D-ala)) (middle of chain) <=> D-Alanine + three disacharide linked murein units (tetrapeptide crosslinked tetrapeptide (A2pm->D-ala) & tetrapeptide corsslinked tetrapeptide (A2pm->D-ala)) (middle of chain) | cytosol | 3.4.16.4 | Cyan8802_0413 or Cyan8802_0897 or Cyan8802_1835 or Cyan8802_3270 | -
murein D,D-carboxypeptidase (murein5p3p) (periplasm) | D-Alanine + two linked disacharide tetrapeptide and tripeptide murein units (uncrosslinked, middle of chain) => H2O + two linked disacharide pentapeptide and tripeptide murein units (uncrosslinked, middle of chain) | cytosol | 3.4.16.4 | Cyan8802_0413 or Cyan8802_0897 or Cyan8802_1835 or Cyan8802_3270 | -
murein L,D-carboxypeptidase (murein5p5p) (periplasm) | Ala-Ala + two linked disacharide pentapeptide and tripeptide murein units (uncrosslinked, middle of chain) => H2O + two linked disacharide pentapeptide murein units (uncrosslinked, middle of chain) | cytosol | 3.4.17.13 | Cyan8802_0601 or Cyan8802_4498 | -
murein D,D-carboxypeptidase (murein5p5p) (periplasm) | H2O + two linked disacharide pentapeptide murein units (uncrosslinked, middle of chain) => D-Alanine + two linked disacharide pentapeptide and tetrapeptide murein units (uncrosslinked, middle of chain) | cytosol | 3.4.16.4 | Cyan8802_0413 or Cyan8802_0897 or Cyan8802_1835 or Cyan8802_3270 | -
murein L,D-carboxypeptidase (murein4p3p) (periplasm) | H2O + two linked disacharide tetrapeptide and tripeptide murein units (uncrosslinked, middle of chain) <=> D-Alanine + two linked disacharide tripeptide murein units (uncrosslinked, middle of chain) | cytosol | 3.4.17.13 | Cyan8802_0601 or Cyan8802_4498 | -
D-alanine:oxygen oxidoreductase (deaminating) | H2O + O2 + D-Alanine => NH3 + H2O2 + Pyruvate | cytosol | 1.4.3.19 | Cyan8802_4149 | -
pyruvate synthase | Pyruvate + CoA + 2 Oxidized ferredoxin => H+ + CO2 + Acetyl-CoA + 2 Reduced ferredoxin | cytosol | 1.2.7.1 | Cyan8802_3966 | -
Acetyl-CoA:kanamycin-B N6'-acetyltransferase | Acetyl-CoA + Bekanamycin => H+ + CoA + N6'-Acetylkanamycin-B | cytosol | 2.3.1.82 | Cyan8802_0596 | -
Acetyl-CoA:chloramphenicol O3-acetyltransferase | Acetyl-CoA + Chloramphenicol => CoA + Chloramphenicol 3-acetate | cytosol | 2.3.1.28 | Cyan8802_2073 | -
ferredoxin-NADP reductase | H+ + NADP + 2 Reduced ferredoxin <=> NADPH + 2 Oxidized ferredoxin | cytosol | 1.18.1.2 | (Cyan8802_0554 and Cyan8802_3563) or (Cyan8802_3322 and Cyan8802_3563) or (Cyan8802_1234 and Cyan8802_3563) or (Cyan8802_1824 and Cyan8802_3563) or (Cyan8802_1088 and Cyan8802_3563) or (Cyan8802_1086 and Cyan8802_3563) | -
Uptake Hydrogenase | 2 Oxidized ferredoxin + H2 => 2 H+ + 2 Reduced ferredoxin | cytosol | 1.12.7.2 | Cyan8802_2907 and Cyan8802_2908 | -
ferredoxin-sulfite reductase | 7 H+ + Sulfite + 6 Reduced ferredoxin => 3 H2O + H2S + 6 Oxidized ferredoxin | cytosol | 1.8.7.1 | Cyan8802_1667 | -
Oxygen Independent coproporphyrinogen-III oxidase | 2 NADPH + 2 S-Adenosyl-L-methionine + 4 Oxidized ferredoxin + CoproporphyrinogenIII => 2 H+ + 2 CO2 + 2 NADP + 2 L-Methionine + 4 Reduced ferredoxin + ProtoporphyrinogenIX + 2 5'-Deoxyadenosine | cytosol | - | Cyan8802_0099 or Cyan8802_3505 | -
protoporphyrinogen oxidase (aerobic) | 1.5 O2 + ProtoporphyrinogenIX => 3 H2O + Protoporphyrin | cytosol | 1.3.3.4 | Cyan8802_3178 | -
Mehler reaction, ferredoxin dependent | O2 + 4 H+ + 4 Reduced ferredoxin => 2 H2O + 4 Oxidized ferredoxin | cytosol | - | Cyan8802_0834 and Cyan8802_0685 | -
murein D,D-carboxypeptidase (murein5p4p) (periplasm) | H2O + two linked disacharide pentapeptide and tetrapeptide murein units (uncrosslinked, middle of chain) => D-Alanine + two linked disacharide tetrapeptide murein units (uncrosslinked, middle of chain) | cytosol | 3.4.16.4 | Cyan8802_0413 or Cyan8802_0897 or Cyan8802_1835 or Cyan8802_3270 | -
murein L,D-carboxypeptidase (murein4p4p) (periplasm) | H2O + two linked disacharide tetrapeptide murein units (uncrosslinked, middle of chain) => D-Alanine + two linked disacharide tetrapeptide and tripeptide murein units (uncrosslinked, middle of chain) | cytosol | 3.4.17.13 | Cyan8802_0601 or Cyan8802_4498 | -
murein L,D-carboxypeptidase (murein5px4p) (periplasm) | H2O + two disacharide linked murein units, pentapeptide crosslinked tetrapeptide (A2pm->D-ala) (middle of chain) <=> Ala-Ala + two disacharide linked murein units, tripeptide crosslinked tetrapeptide (A2pm->D-ala) (middle of chain) | cytosol | 3.4.17.13 | Cyan8802_0601 or Cyan8802_4498 | -
murein L,D-carboxypeptidase (murein5px3p) (periplasm) | H2O + two disacharide linked murein units, pentapeptide corsslinked tripeptide (A2pm->A2pm) (middle of chain) <=> Ala-Ala + two disacharide linked murein units, tripeptide crosslinked tripeptide (A2pm->A2pm) (middle of chain) | cytosol | 3.4.17.13 | Cyan8802_0601 or Cyan8802_4498 | -
7,8-Dihydrobiopterin:NADP+ oxidoreductase | NADP + 7,8-Dihydrobiopterin <=> H+ + NADPH + Sepiapterin | cytosol | 1.1.1.153 | Cyan8802_0938 | -
sn-Glycero-3-phospho-1-inositol glycerophosphohydrolase | H2O + sn-glycero-3-Phospho-1-inositol => Glycerol-3-phosphate + L-Inositol | cytosol | 3.1.4.46 | Cyan8802_1101 or Cyan8802_4238 | -
Glycerophosphodiester phosphodiesterase (Glycerophosphoserine) | H2O + Glycerophosphoserine => Glycerol-3-phosphate + L-Serine | cytosol | 3.1.4.46 | Cyan8802_1101 or Cyan8802_4238 | -
3-phytase | H2O + Phytate => H+ + Phosphate + Inositol 1,3,4,5,6-pentakisphosphate | cytosol | 3.1.3.8 | Cyan8802_1103 | -
N-Acyl-L-amino-acid amidohydrolase | H2O + N-Acyl-L-amino acid => H+ + Carboxylic acid + L-Amino acid | cytosol | 3.5.1.14 | Cyan8802_1205 | -
rxn11599 | H2O + Penicillin G => H+ + Benzylpenicilloic acid | cytosol | 3.5.2.6 | Cyan8802_1634 | -
Amylomaltase (maltohexaose) | Maltose + Maltohexaose <=> D-Glucose + Maltoheptaose | cytosol | 2.4.1.25 | Cyan8802_1708 | -
Protein arginine iminohydrolase | H2O + L-Arginyl-protein <=> NH3 + Protein L-citrulline | cytosol | 3.5.3.15 | Cyan8802_2173 | -
1-(1-Alkenyl)-sn-glycero-3-phosphocholine acylhydrolase | H2O + 1-Alkenylglycerophosphocholine => H+ + Glycerophosphocholine + Alkenate | cytosol | 3.1.1.5 | Cyan8802_2699 | -
Lysophospholipase L1 (2-acylglycerophosphotidate, n-C14:1) (periplasm) | H2O + 1-tetradec-7-enoyl-sn-glycerol 3-phosphate => H+ + Glycerol-3-phosphate + tetradecenoate | cytosol | 3.1.1.5 | Cyan8802_2699 | -
Lysophospholipase L2 (2-acylglycerophosphotidate, n-C14:1) | H2O + 2-tetradec-7-enoyl-sn-glycerol 3-phosphate => H+ + Glycerol-3-phosphate + tetradecenoate | cytosol | 3.1.1.5 | Cyan8802_2699 | -
Lysophospholipase L2 (2-acylglycerophosphoethanolamine, n-C14:1) | H2O + 2-Acyl-sn-glycero-3-phosphoethanolamine tetradec-7-enoyl => H+ + tetradecenoate + Glycerophosphoethanolamine | cytosol | 3.1.1.5 | Cyan8802_2699 | -
Lysophospholipase L2 (2-acylglycerophosphoglycerol, n-C14:1) | H2O + 2-Acyl-sn-glycero-3-phosphoglycerol tetradec-7-enoyl => H+ + tetradecenoate + Glycerophosphoglycerol | cytosol | 3.1.1.5 | Cyan8802_2699 | -
tRNA-guanine:queuine tRNA-ribosyltransferase | Base Q + tRNA guanine <=> H+ + Guanine + tRNA queuine | cytosol | 2.4.2.29 | Cyan8802_3305 | -
L-lysine:oxygen 6-oxidoreductase (deaminating) | H2O + O2 + L-Lysine => NH3 + H2O2 + 2-Aminoadipate 6-semialdehyde | cytosol | 1.4.3.20 | Cyan8802_3478 | -
N-ethylglycine:oxygen oxidoreductase (deaminating) | H2O + O2 + N-Ethylglycine => H2O2 + Glyoxalate + Ethylamine | cytosol | 1.4.3.19 | Cyan8802_4149 | -
sarcosine:oxygen oxidoreductase (deaminating) | H2O + O2 + Sarcosine => H2O2 + Glyoxalate + Methanamine | cytosol | 1.4.3.19 | Cyan8802_4149 | -
alpha-amylase | Starch <=> Dextrin | cytosol | 3.2.1.1 | Cyan8802_4198 | -
Plastoquinol:oxidized-plastocyanin oxidoreductase | 2 Oxidized plastocyanin + Plastoquinol-9 <=> Plastoquinone A + 2 Reduced plastocyanin | cytosol | 1.10.9.1 | - | -
rxn11573 | Lycopene => beta-Carotene | cytosol | - | - | -
rxn2ketop | H+ + 2-Oxobutyrate => CO2 + Propanal | cytosol | 4.1.1.1 | Cyan8802_2218 | -
Propanol dehydrogenase | NADH + H+ + Propanal <=> NAD + Optal | cytosol | 1.1.1.2 | Cyan8802_2527 | -
rxn02527p | NADH + H+ + Propanal <=> NAD + Optal | cytosol | 1.1.1.- | Cyan8802_1475 | -
rxn02528p | H+ + NADPH + Propanal <=> NADP + Optal | cytosol | 1.1.1.- | Cyan8802_1475 | -
5-Methyltetrahyfrofolate:(acceptor) oxidoreductase | FADH2 + 5-10-Methylenetetrahydrofolate <=> FAD + 5-Methyltetrahydrofolate | cytosol | 1.5.1.20 | Cyan8802_2074 | -
glycine-cleavage system (lipoamide) irreversible, mitochondrial | Tetrahydrofolate + S-aminomethyldihydrolipoamide => NH3 + 5-10-Methylenetetrahydrofolate + Dihydrolipoamide | cytosol | 2.1.2.10 | Cyan8802_1300 and Cyan8802_2557 and Cyan8802_3968 and (Cyan8802_0061 or Cyan8802_3874) | -
Dihydrolipoamide:NAD+ oxidoreductase | NAD + Dihydrolipoamide <=> NADH + H+ + Lipoamide | cytosol | 1.8.1.4 | Cyan8802_3968 | -
glycine-cleavage complex (lipoamide), mitochondrial | H+ + Glycine + Lipoamide <=> CO2 + S-aminomethyldihydrolipoamide | cytosol | 1.4.4.2 | Cyan8802_2557 | -
Dihydrolipoamide:FAD+ oxidoreductase | FAD + Dihydrolipoamide <=> H+ + FADH2 + Lipoamide | cytosol | 1.8.1.4 | Cyan8802_3968 | -
(S)-2-methylbutanoyl-CoA:acceptor 2,3-oxidoreductase | FADH2 + Tiglyl-CoA => FAD + 2-Methylbutyryl-CoA | cytosol | 1.3.99.2 | Cyan8802_0026 | -
(S)-2-methylbutanoyl-CoA:oxygen 2,3-oxidoreductase | O2 + 2 2-Methylbutyryl-CoA => 2 H2O + 2 Tiglyl-CoA | cytosol | 1.3.99.2 | Cyan8802_0026 | -